One subsystem of SRR9222406.asm1 (Gibbons-Lab/2021_microbiome_course_data), a genome-scale metabolic model of an organism or community that the file does not name: 8 reactions and 7 genes.
The model file names no subsystems; reactions are grouped by the subsystem or pathway that their identifiers have in BiGG, VMH, KEGG or MetaCyc, so a group may be only a fragment of its pathway.

1. Carboxymycobactin secretion  to periplasm
   Carboxymycobactin T (R=8 carbon, final carbon is carboxyl group) [cytosol] + H+ [periplasm] → Carboxymycobactin T (R=8 carbon, final carbon is carboxyl group) [periplasm] + H+ [cytosol]

2. Carboxymycobactin secretion  to extracellular
   Carboxymycobactin T (R=8 carbon, final carbon is carboxyl group) [periplasm] + H+ [periplasm] → Carboxymycobactin T (R=8 carbon, final carbon is carboxyl group) [extracellular space] + H+ [cytosol]

3. Iron transport from ferric dicitrate via ABC system  periplasm
   ATP [cytosol] + Fe(III)dicitrate [periplasm] + H2O [cytosol] → ADP [cytosol] + Fe(III)dicitrate [cytosol] + H+ [cytosol] + Phosphate [cytosol]
   Genes: k141_446_57 or (k141_432_193 and k141_446_56)

4. Ferric dicitrate chelation
   2 Citrate + Iron (Fe3+) ⇌ Fe(III)dicitrate  (cytosol)
   Genes: none (spontaneous)

5. Ferrypioverdine  Pputida specific  Ton dependent transport
   Ferrypyoverdine P putida KT2440 specific [extracellular space] + H+ [periplasm] → Ferrypyoverdine P putida KT2440 specific [periplasm] + H+ [cytosol]
   Genes: k141_293_7

6. Ferrypyoverdine  dissociation reduction  Pputida specific
   2 Ferrypyoverdine P putida KT2440 specific + Reduced pyrroloquinoline-quinone ⇌ 2 Fe2+ + 2 H+ + Pyrroloquinoline-quinone + 2 Pyoverdine P putida specific  (periplasm)

7. Pyoverdine export system
   ATP [cytosol] + H2O [cytosol] + Pyoverdine P putida specific [periplasm] → ADP [cytosol] + H+ [cytosol] + Phosphate [cytosol] + Pyoverdine P putida specific [extracellular space]
   Genes: k141_132_15 and k141_432_151 and k141_694_171

8. Ferripyoverdine complex formation  P putida KT2440 specific
   Iron (Fe3+) + Pyoverdine P putida specific ⇌ Ferrypyoverdine P putida KT2440 specific  (extracellular space)
   Genes: none (spontaneous)

Subsystem: Iron uptake and metabolism